No description (dengxiao01/model_contorl): Peptidoglycan biosynthesis
Organism: Bacillus cereus ATCC 14579
3 reactions and 7 genes.
The model file names no subsystems; reactions are grouped by the subsystem or pathway that their identifiers have in BiGG, VMH, KEGG or MetaCyc, so a group may be only a fragment of its pathway.

1. mnxr109723, EC 3.6.1.27
   di-trans,octa-cis-undecaprenyl diphosphate + H2O <=> H(+) + di-trans,octa-cis-undecaprenyl phosphate + phosphate  (generic compartment 1)
   Genes: uppP1;bacA1;upk1;BC_0677 or uppP2;bacA2;upk2;BC_1384 or uppP3;bacA3;upk3;BC_2711

2. mnxr109725, EC 2.7.8.13
   UMP + di-trans-octa-cis-undecaprenyl diphospho-N-acetyl-alpha-D-muramoyl-L-alanyl-D-glutamyl-meso-2,6-diaminopimeloyl-D-alanyl-D-alanine <=> UDP-N-acetyl-alpha-D-muramoyl-L-alanyl-gamma-D-glutamyl-meso-2,6-diaminopimeloyl-D-alanyl-D-alanine + di-trans,octa-cis-undecaprenyl phosphate  (generic compartment 1)
   Genes: mraY;BC_3913

3. mnxr151860, EC 2.4.1.227
   UDP + H(+) + di-trans-octa-cis-undecaprenyl diphospho-[N-acetyl-alpha-D-glucosaminyl-(1->4)]-N-acetyl-alpha-D-muramoyl-L-alanyl-D-glutamyl-meso-2,6-diaminopimeloyl-D-alanyl-D-alanine <=> UDP-N-acetyl-alpha-D-glucosamine + di-trans-octa-cis-undecaprenyl diphospho-N-acetyl-alpha-D-muramoyl-L-alanyl-D-glutamyl-meso-2,6-diaminopimeloyl-D-alanyl-D-alanine  (generic compartment 1)
   Genes: murG1;BC_3910 or murG2;BC_4249 or murG3;BC_3748

Genes: uppP1;bacA1;upk1;BC_0677, uppP2;bacA2;upk2;BC_1384, uppP3;bacA3;upk3;BC_2711, mraY;BC_3913, murG1;BC_3910, murG2;BC_4249, murG3;BC_3748